AGORA2 Streptococcus pneumoniae gamPNI0373: Aminosugar metabolism
Organism: Streptococcus pneumoniae gamPNI0373
13 reactions and 18 genes.

reaction | equation | compartment | EC | gene rule | PMID
N-Acetylneuraminate lyase | N-acetylneuraminate → N-acetyl-D-mannosamine + Pyruvate | cytosol | 4.1.3.3 | HMPREF1038_RS06450 or HMPREF1038_RS08125 | -
N-Acetyl-D-Mannosamine Kinase | N-acetyl-D-mannosamine + ATP → N-acetyl-D-mannosamine 6-phosphate(2-) + ADP + H+ | cytosol | 2.7.1.60 | HMPREF1038_RS10580 or HMPREF1038_RS06445 or HMPREF1038_RS08120 | -
N-acetylmannosamine 6-phosphate epimerase | N-acetyl-D-mannosamine 6-phosphate(2-) ⇌ N-acetyl-D-glucosamine 6-phosphate(2-) | cytosol | 5.1.3.9 | HMPREF1038_RS06500 or HMPREF1038_RS08170 | -
N-Acetylglucosamine-6-Phosphate Deacetylase | N-acetyl-D-glucosamine 6-phosphate(2-) + H2O → Acetate + D-Glucosamine 6-phosphate | cytosol | 3.5.1.25 | HMPREF1038_RS10075 | -
Glucosamine-6-Phosphate Deaminase | D-Glucosamine 6-phosphate + H2O → D-Fructose 6-phosphate + Ammonium | cytosol | 3.5.99.6 | HMPREF1038_RS06855 | -
Glutamine-Fructose-6-Phosphate Transaminase | D-Fructose 6-phosphate + L-glutamine → D-Glucosamine 6-phosphate + L-glutamate | cytosol | 2.6.1.16 | 697283.3.309.peg | -
Hexosaminidase | N,N-diacetylchitobiose + H2O ⇌ 2 N-acetyl-D-glucosamine | cytosol | 3.2.1.52 | HMPREF1038_RS00595 | -
CMP Sialic Acid Synthase | N-acetylneuraminate + CTP → CMP-N-acetyl-beta-neuraminate(2-) + Diphosphate | cytosol | 2.7.7.43 | HMPREF1038_RS07020 | -
UDP-N-Acetylglucosamine Diphosphorylase | N-Acetyl-D-glucosamine 1-phosphate + H+ + UTP → Diphosphate + UDP-N-acetyl-alpha-D-glucosamine(2-) | cytosol | 2.7.7.23 | 697283.3.998_5_4.peg | -
UDP-N-acetylglucosamine 2-epimerase | UDP-N-acetyl-alpha-D-glucosamine(2-) ⇌ UDP-N-acetyl-D-mannosamine | cytosol | 5.1.3.14 | - | -
beta-1,4-N-acetylmannosaminyltransferase | UDP-N-acetyl-D-mannosamine + Undecaprenyl diphospho N-acetyl-glucosamine ⇌ N-Acetyl-beta-D-mannosaminyl-1,4-N-acetyl-D- glucosaminyldiphosphoundecaprenol + H+ + UDP | cytosol | 2.4.1.187 | - | -
UDP-N-Acetylglucosamine 4-Epimerase | UDP-N-acetyl-alpha-D-glucosamine(2-) ⇌ UDP-N-acetyl-D-galactosamine(2-) | cytosol | 5.1.3.7 | HMPREF1038_RS07785 or HMPREF1038_RS05520 or HMPREF1038_RS09000 | -
UDP-N-acetylglucosamine 1-carboxyvinyltransferase (EC 2.5.1.7) | Phosphoenolpyruvate + UDP-N-acetyl-alpha-D-glucosamine(2-) ⇌ phosphate + UDP-N-acetyl-3-O-(1-carboxyvinyl)-D-glucosamine | cytosol | 2.5.1.7 | HMPREF1038_RS05420 or HMPREF1038_RS09550 | -

Genes: HMPREF1038_RS06450, HMPREF1038_RS08125, HMPREF1038_RS10075, HMPREF1038_RS00595, HMPREF1038_RS06500, HMPREF1038_RS08170, HMPREF1038_RS10580, HMPREF1038_RS06445, HMPREF1038_RS08120, HMPREF1038_RS07020, HMPREF1038_RS06855, 697283.3.309.peg, HMPREF1038_RS07785, HMPREF1038_RS05520, HMPREF1038_RS09000, HMPREF1038_RS05420, HMPREF1038_RS09550, 697283.3.998_5_4.peg